Pathway: Mismatch repair - Bartonella sp. JB63
KEGG pathway barj03430
Organism: Bartonella sp. JB63 (Prokaryotes > Bacteria > Alphaproteobacteria > Bartonella)
Derived from the reference map by orthology, which does not show that the pathway is active here.
Class: Genetic Information Processing > Replication and repair

DNA mismatch repair (MMR) is a highly conserved biological pathway that plays a key role in maintaining genomic stability. MMR corrects DNA mismatches generated during DNA replication, thereby preventing mutations from becoming permanent in dividing cells. MMR also suppresses homologous recombination and was recently shown to play a role in DNA damage signaling. Defects in MMR are associated with genome-wide instability, predisposition to certain types of cancer including HNPCC, resistance to certain chemotherapeutic agents, and abnormalities in meiosis and sterility in mammalian systems. The Escherichia coli MMR pathway has been extensively studied and is well characterized. In E. coli, the mismatch-activated MutS-MutL-ATP complex licenses MutH to incise the nearest unmethylated GATC sequence. UvrD and an exonuclease generate a gap. This gap is filled by pol III and DNA ligase. The GATC sites are then methylated by Dam. Several human MMR proteins have been identified based on their homology to E. coli MMR proteins. These include human homologs of MutS and MutL. Although E. coli MutS and MutL proteins are homodimers, human MutS and MutL homologs are heterodimers. The role of hemimethylated dGATC sites as a signal for strand discrimination is not conserved from E. coli to human. Human MMR is presumed to be nick-directed in vivo, and is thought to discriminate daughter and template strands using a strand-specific nick.

Genes
BJB63x_012920: DNA mismatch repair protein MutS [K03555]
BJB63x_000840: DNA mismatch repair protein MutL [K03572]
BJB63x_008310: ATP-dependent DNA helicase, Rep family [K03657; EC 5.6.2.4]
BJB63x_001450: Exodeoxyribonuclease VII large subunit [K03601; EC 3.1.11.6]
BJB63x_002820: Exodeoxyribonuclease VII small subunit [K03602; EC 3.1.11.6]
BJB63x_005550: exonuclease RecJ [K07462; EC 3.1.-.-]
BJB63x_004950: single-strand binding protein [K03111]
BJB63x_005190: DNA polymerase III, alpha subunit [K02337; EC 2.7.7.7]
BJB63x_000020: DNA polymerase III, beta subunit [K02338; EC 2.7.7.7]
BJB63x_000450: DNA polymerase-3 subunit gamma/tau [K02343; EC 2.7.7.7]
BJB63x_011710: DNA polymerase III, delta subunit [K02340; EC 2.7.7.7]
BJB63x_006050: DNA polymerase III, delta prime subunit [K02341; EC 2.7.7.7]
BJB63x_012070: DNA polymerase III, epsilon subunit [K02342; EC 2.7.7.7]
BJB63x_004080: DNA polymerase III, chi subunit [K02339; EC 2.7.7.7]
BJB63x_008390: DNA ligase (NAD+) [K01972; EC 6.5.1.2]
